Pathway: Mannose type O-glycan biosynthesis - Actinomyces sp. HMT897
KEGG pathway acth00515
Organism: Actinomyces sp. HMT897 (Prokaryotes > Bacteria > Actinomycetota > Actinomyces)
The steps and any description are KEGG's general ones. This genome's genes are matched to them by orthology.
Only part of this genome's gene assignments is listed here.
Class: Metabolism > Glycan biosynthesis and metabolism

Reactions
- Dolichyl phosphate D-mannose + [Protein]-L-serine => (Man)1 (Ser/Thr)1. Dolichyl phosphate D-mannose + [Protein]-L-serine <=> Dolichyl phosphate + G13027 (R07620, EC 2.4.1.109). Catalysed by dolichyl-phosphate-mannose-protein mannosyltransferase: JJJ15_05895.
